Pathway: Fatty acid degradation - Vibrio sp. HB236076
KEGG pathway vih00071
Organism: Vibrio sp. HB236076 (Prokaryotes > Bacteria > other Gammaproteobacteria > Vibrio)
Genes are placed on KEGG's reference pathway by orthology. The organism may not use every step.
Only part of this genome's gene assignments is listed here.
Class: Metabolism > Lipid metabolism

beta-Oxidation (module M00087, complete in this genome):
Step 1: Palmitoyl-CoA => trans-Hexadec-2-enoyl-CoA. Palmitoyl-CoA + FAD <=> trans-Hexadec-2-enoyl-CoA + FADH2 (R01279, EC 1.3.99.-). Catalysed by acyl-CoA dehydrogenase: AB0763_07920.
Step 2: trans-Hexadec-2-enoyl-CoA <=> (S)-3-Hydroxyhexadecanoyl-CoA. (S)-3-Hydroxyhexadecanoyl-CoA <=> trans-Hexadec-2-enoyl-CoA + H2O (R04738, EC 4.2.1.17). Catalysed by 3-hydroxyacyl-CoA dehydrogenase / enoyl-CoA hydratase / 3-hydroxybutyryl-CoA epimerase: fadJ (AB0763_04820); 3-hydroxyacyl-CoA dehydrogenase / enoyl-CoA hydratase / 3-hydroxybutyryl-CoA epimerase / enoyl-CoA isomerase: fadB (AB0763_00075).
Step 3: (S)-3-Hydroxyhexadecanoyl-CoA <=> 3-Oxopalmitoyl-CoA. (S)-3-Hydroxyhexadecanoyl-CoA + NAD+ <=> 3-Oxopalmitoyl-CoA + NADH + H+ (R04737, EC 1.1.1.35). Catalysed by 3-hydroxyacyl-CoA dehydrogenase / enoyl-CoA hydratase / 3-hydroxybutyryl-CoA epimerase: fadJ; 3-hydroxyacyl-CoA dehydrogenase / enoyl-CoA hydratase / 3-hydroxybutyryl-CoA epimerase / enoyl-CoA isomerase: fadB.
Step 4: 3-Oxopalmitoyl-CoA <=> Tetradecanoyl-CoA + Acetyl-CoA. Tetradecanoyl-CoA + Acetyl-CoA <=> CoA + 3-Oxopalmitoyl-CoA (R03991, EC 2.3.1.16). Catalysed by acetyl-CoA acyltransferase: fadA (AB0763_00070), fadI (AB0763_04815).
Step 5: Tetradecanoyl-CoA => trans-Tetradec-2-enoyl-CoA. Tetradecanoyl-CoA + FAD <=> trans-Tetradec-2-enoyl-CoA + FADH2 (R03990, EC 1.3.99.-). Catalysed by acyl-CoA dehydrogenase: AB0763_07920.
Step 6: trans-Tetradec-2-enoyl-CoA <=> (S)-3-Hydroxytetradecanoyl-CoA. (S)-3-Hydroxytetradecanoyl-CoA <=> trans-Tetradec-2-enoyl-CoA + H2O (R04740, EC 4.2.1.17). Catalysed by 3-hydroxyacyl-CoA dehydrogenase / enoyl-CoA hydratase / 3-hydroxybutyryl-CoA epimerase: fadJ; 3-hydroxyacyl-CoA dehydrogenase / enoyl-CoA hydratase / 3-hydroxybutyryl-CoA epimerase / enoyl-CoA isomerase: fadB.
Step 7: (S)-3-Hydroxytetradecanoyl-CoA <=> 3-Oxotetradecanoyl-CoA. (S)-3-Hydroxytetradecanoyl-CoA + NAD+ <=> 3-Oxotetradecanoyl-CoA + NADH (R04739, EC 1.1.1.35). Catalysed by 3-hydroxyacyl-CoA dehydrogenase / enoyl-CoA hydratase / 3-hydroxybutyryl-CoA epimerase: fadJ; 3-hydroxyacyl-CoA dehydrogenase / enoyl-CoA hydratase / 3-hydroxybutyryl-CoA epimerase / enoyl-CoA isomerase: fadB.
Step 8: 3-Oxotetradecanoyl-CoA <=> Lauroyl-CoA + Acetyl-CoA. Lauroyl-CoA + Acetyl-CoA <=> CoA + 3-Oxotetradecanoyl-CoA (R03858, EC 2.3.1.16). Catalysed by acetyl-CoA acyltransferase: fadA, fadI.
Step 9: Lauroyl-CoA => 2-trans-Dodecenoyl-CoA. Lauroyl-CoA + FAD <=> 2-trans-Dodecenoyl-CoA + FADH2 (R03857, EC 1.3.99.-). Catalysed by acyl-CoA dehydrogenase: AB0763_07920.
Step 10: 2-trans-Dodecenoyl-CoA <=> (S)-3-Hydroxydodecanoyl-CoA. (S)-3-Hydroxydodecanoyl-CoA <=> 2-trans-Dodecenoyl-CoA + H2O (R04170, EC 4.2.1.17). Catalysed by 3-hydroxyacyl-CoA dehydrogenase / enoyl-CoA hydratase / 3-hydroxybutyryl-CoA epimerase: fadJ; 3-hydroxyacyl-CoA dehydrogenase / enoyl-CoA hydratase / 3-hydroxybutyryl-CoA epimerase / enoyl-CoA isomerase: fadB.
Step 11: (S)-3-Hydroxydodecanoyl-CoA <=> 3-Oxododecanoyl-CoA. (S)-3-Hydroxydodecanoyl-CoA + NAD+ <=> 3-Oxododecanoyl-CoA + NADH + H+ (R04741, EC 1.1.1.35). Catalysed by 3-hydroxyacyl-CoA dehydrogenase / enoyl-CoA hydratase / 3-hydroxybutyryl-CoA epimerase: fadJ; 3-hydroxyacyl-CoA dehydrogenase / enoyl-CoA hydratase / 3-hydroxybutyryl-CoA epimerase / enoyl-CoA isomerase: fadB.
Step 12: 3-Oxododecanoyl-CoA <=> Decanoyl-CoA + Acetyl-CoA. Decanoyl-CoA + Acetyl-CoA <=> CoA + 3-Oxododecanoyl-CoA (R04742, EC 2.3.1.16). Catalysed by acetyl-CoA acyltransferase: fadA, fadI.
Step 13: Decanoyl-CoA => trans-Dec-2-enoyl-CoA. Decanoyl-CoA + FAD <=> trans-Dec-2-enoyl-CoA + FADH2 (R04754, EC 1.3.99.-). Catalysed by acyl-CoA dehydrogenase: AB0763_07920.
Step 14: trans-Dec-2-enoyl-CoA <=> (S)-Hydroxydecanoyl-CoA. (S)-Hydroxydecanoyl-CoA <=> trans-Dec-2-enoyl-CoA + H2O (R04744, EC 4.2.1.17). Catalysed by 3-hydroxyacyl-CoA dehydrogenase / enoyl-CoA hydratase / 3-hydroxybutyryl-CoA epimerase: fadJ; 3-hydroxyacyl-CoA dehydrogenase / enoyl-CoA hydratase / 3-hydroxybutyryl-CoA epimerase / enoyl-CoA isomerase: fadB.
Step 15: (S)-Hydroxydecanoyl-CoA <=> 3-Oxodecanoyl-CoA. Reaction R04743.
Step 16: 3-Oxodecanoyl-CoA <=> Octanoyl-CoA + Acetyl-CoA. Octanoyl-CoA + Acetyl-CoA <=> CoA + 3-Oxodecanoyl-CoA (R03778, EC 2.3.1.16). Catalysed by acetyl-CoA acyltransferase: fadA, fadI.
Step 17: Octanoyl-CoA => trans-Oct-2-enoyl-CoA. Octanoyl-CoA + FAD <=> trans-Oct-2-enoyl-CoA + FADH2 (R03777, EC 1.3.99.-). Catalysed by acyl-CoA dehydrogenase: AB0763_07920.
Step 18: trans-Oct-2-enoyl-CoA <=> (S)-3-Hydroxyoctanoyl-CoA. (S)-3-Hydroxyoctanoyl-CoA <=> trans-Oct-2-enoyl-CoA + H2O (R04746, EC 4.2.1.17). Catalysed by 3-hydroxyacyl-CoA dehydrogenase / enoyl-CoA hydratase / 3-hydroxybutyryl-CoA epimerase: fadJ; 3-hydroxyacyl-CoA dehydrogenase / enoyl-CoA hydratase / 3-hydroxybutyryl-CoA epimerase / enoyl-CoA isomerase: fadB.
Step 19: (S)-3-Hydroxyoctanoyl-CoA <=> 3-Oxooctanoyl-CoA. (S)-3-Hydroxyoctanoyl-CoA + NAD+ <=> 3-Oxooctanoyl-CoA + NADH + H+ (R04745, EC 1.1.1.35). Catalysed by 3-hydroxyacyl-CoA dehydrogenase / enoyl-CoA hydratase / 3-hydroxybutyryl-CoA epimerase: fadJ; 3-hydroxyacyl-CoA dehydrogenase / enoyl-CoA hydratase / 3-hydroxybutyryl-CoA epimerase / enoyl-CoA isomerase: fadB.
Step 20: 3-Oxooctanoyl-CoA <=> Hexanoyl-CoA + Acetyl-CoA. Hexanoyl-CoA + Acetyl-CoA <=> CoA + 3-Oxooctanoyl-CoA (R04747, EC 2.3.1.16). Catalysed by acetyl-CoA acyltransferase: fadA, fadI.
Step 21: Hexanoyl-CoA => trans-Hex-2-enoyl-CoA. Hexanoyl-CoA + FAD <=> trans-Hex-2-enoyl-CoA + FADH2 (R04751, EC 1.3.99.-). Catalysed by acyl-CoA dehydrogenase: AB0763_07920.
Step 22: trans-Hex-2-enoyl-CoA <=> (S)-Hydroxyhexanoyl-CoA. (S)-Hydroxyhexanoyl-CoA <=> trans-Hex-2-enoyl-CoA + H2O (R04749, EC 4.2.1.17). Catalysed by 3-hydroxyacyl-CoA dehydrogenase / enoyl-CoA hydratase / 3-hydroxybutyryl-CoA epimerase: fadJ; 3-hydroxyacyl-CoA dehydrogenase / enoyl-CoA hydratase / 3-hydroxybutyryl-CoA epimerase / enoyl-CoA isomerase: fadB.
Step 23: (S)-Hydroxyhexanoyl-CoA <=> 3-Oxohexanoyl-CoA. (S)-Hydroxyhexanoyl-CoA + NAD+ <=> 3-Oxohexanoyl-CoA + NADH + H+ (R04748, EC 1.1.1.35). Catalysed by 3-hydroxyacyl-CoA dehydrogenase / enoyl-CoA hydratase / 3-hydroxybutyryl-CoA epimerase: fadJ; 3-hydroxyacyl-CoA dehydrogenase / enoyl-CoA hydratase / 3-hydroxybutyryl-CoA epimerase / enoyl-CoA isomerase: fadB.
Step 24: 3-Oxohexanoyl-CoA <=> Butanoyl-CoA + Acetyl-CoA. Acetyl-CoA + Butanoyl-CoA <=> CoA + 3-Oxohexanoyl-CoA (R01177, EC 2.3.1.16, 2.3.1.9). Catalysed by acetyl-CoA C-acetyltransferase: AB0763_00800, AB0763_06540; acetyl-CoA acyltransferase: fadA, fadI.
Step 25: Butanoyl-CoA => Crotonoyl-CoA. Butanoyl-CoA + FAD <=> FADH2 + Crotonoyl-CoA (R01175, EC 1.3.99.-). Catalysed by acyl-CoA dehydrogenase: AB0763_07920.
Step 26: Crotonoyl-CoA <=> (S)-3-Hydroxybutanoyl-CoA. (S)-3-Hydroxybutanoyl-CoA <=> Crotonoyl-CoA + H2O (R03026, EC 4.2.1.17). Catalysed by 3-hydroxyacyl-CoA dehydrogenase / enoyl-CoA hydratase / 3-hydroxybutyryl-CoA epimerase: fadJ; 3-hydroxyacyl-CoA dehydrogenase / enoyl-CoA hydratase / 3-hydroxybutyryl-CoA epimerase / enoyl-CoA isomerase: fadB.
Step 27: (S)-3-Hydroxybutanoyl-CoA <=> Acetoacetyl-CoA. (S)-3-Hydroxybutanoyl-CoA + NAD+ <=> Acetoacetyl-CoA + NADH + H+ (R01975, EC 1.1.1.35). Catalysed by 3-hydroxyacyl-CoA dehydrogenase / enoyl-CoA hydratase / 3-hydroxybutyryl-CoA epimerase: fadJ; 3-hydroxyacyl-CoA dehydrogenase / enoyl-CoA hydratase / 3-hydroxybutyryl-CoA epimerase / enoyl-CoA isomerase: fadB.
Step 28: Acetoacetyl-CoA <=> Acetyl-CoA. 2 Acetyl-CoA <=> CoA + Acetoacetyl-CoA (R00238, EC 2.3.1.16, 2.3.1.9). Catalysed by acetyl-CoA C-acetyltransferase: AB0763_00800, AB0763_06540; acetyl-CoA acyltransferase: fadA, fadI.

Further reactions:
* Hexadecanoic acid <=> Palmitoyl-CoA. ATP + Hexadecanoic acid + CoA <=> AMP + Palmitoyl-CoA + Diphosphate (R01280, EC 6.2.1.3). Catalysed by long-chain-fatty-acid---CoA ligase: fadD (AB0763_09320).
* (S)-3-Hydroxybutanoyl-CoA <=> (R)-3-Hydroxybutanoyl-CoA (R03276, EC 5.1.2.3). Catalysed by 3-hydroxyacyl-CoA dehydrogenase / enoyl-CoA hydratase / 3-hydroxybutyryl-CoA epimerase: fadJ; 3-hydroxyacyl-CoA dehydrogenase / enoyl-CoA hydratase / 3-hydroxybutyryl-CoA epimerase / enoyl-CoA isomerase: fadB.
* cis,cis-3,6-Dodecadienoyl-CoA <=> trans,cis-Lauro-2,6-dienoyl-CoA (R04756, EC 5.3.3.8). Catalysed by 3-hydroxyacyl-CoA dehydrogenase / enoyl-CoA hydratase / 3-hydroxybutyryl-CoA epimerase / enoyl-CoA isomerase: fadB.
* Primary alcohol <=> Aldehyde. Primary alcohol + NAD+ <=> Aldehyde + NADH + H+ (R00623, EC 1.1.1.1). Catalysed by S-(hydroxymethyl)glutathione dehydrogenase / alcohol dehydrogenase: AB0763_14695; acetaldehyde dehydrogenase / alcohol dehydrogenase: adhE (AB0763_08700).

Modules complete in this genome:
* beta-Oxidation, acyl-CoA synthesis (M00086)
* beta-Oxidation (M00087)
